Cyanoamino acid metabolism in Drosophila melanogaster
Subsystem of Path2Models BMID000000141998, a genome-scale metabolic model of Drosophila melanogaster. It holds 18 reactions and 13 genes.
The model assigns no subsystems; reactions are grouped by the KEGG pathway of their KEGG reaction, so a group may be only a fragment of its pathway. Arrows are two-way because the pipeline did not curate directions.

reaction | equation | compartment | EC | gene rule | PMID
5,10-Methylenetetrahydrofolate:glycine hydroxymethyltransferase | (6R)-5,10-methylenetetrahydrofolate + H2O + glycine <-> L-serine + (6S)-5,6,7,8-tetrahydrofolate | intracellular | 2.1.2.1 | Shmt or CG6415 or MetaCyc_FBGN0029823_MONOMER | -
(5-Glutamyl)-peptide:amino-acid 5-glutamyltransferase | H2O + gamma-Glutamyl-beta-cyanoalanine <-> H(+) + 3-cyano-L-alaninate + L-glutamate | intracellular | 2.3.2.2 | CG1492 or Ggt-1 | -
gamma-Glutamyl-beta-aminopropiononitrile amidohydrolase | H2O + gamma-glutamyl-beta-aminopropiononitrile <-> β-aminopropionitrile + L-glutamate | intracellular | 2.3.2.2 | CG1492 or Ggt-1 | -
N,N-dihydroxy-L-valine carboxy-lyase | H(+) + N,N-dihydroxy-L-valinate <-> CO(2) + 2-methylpropanal oxime + H2O | intracellular | 1.14.13.117, 1.14.13.118 | - | -
2-methylpropanal-oxime cis-trans isomerase | 2-methylpropanal oxime <-> (Z)-2-methylpropanal oxime | intracellular | - | - | -
MNXR9212_i | H(+) + N,N-dihydroxy-L-isoleucinate <-> CO(2) + (E)-2-methylbutanal oxime + H2O | intracellular | 1.14.13.117, 1.14.13.118 | - | -
MNXR37900_i | (E)-2-methylbutanal oxime <-> (Z)-2-methylbutanal oxime | intracellular | - | - | -
CYP79D2 | H2O + N,N-dihydroxy-L-valinate + NADP(+) <-> H(+) + N-hydroxy-L-valinate + dioxygen + NADPH | intracellular | 1.14.13.117, 1.14.13.118 | - | -
valine N-monooxygenase | H2O + N-hydroxy-L-valinate + NADP(+) <-> L-valine zwitterion + dioxygen + NADPH | intracellular | 1.14.13.117, 1.14.13.118 | - | -
CYP79D3 | H2O + N-hydroxy-L-isoleucinate + NADP(+) <-> L-isoleucine zwitterion + dioxygen + NADPH | intracellular | 1.14.13.117, 1.14.13.118 | - | -
CYP79D3 | H2O + N,N-dihydroxy-L-isoleucinate + NADP(+) <-> H(+) + N-hydroxy-L-isoleucinate + dioxygen + NADPH | intracellular | 1.14.13.117, 1.14.13.118 | - | -
L-aspartate:ammonia ligase (AMP-forming) | H(+) + diphosphate(3-) + AMP + L-asparagine zwitterion <-> NH4(+) + ATP + L-aspartate(1-) | intracellular | 6.3.1.1, 6.3.5.4 | AsnS or MetaCyc_FBGN0024505_MONOMER | -
L-Asparagine amidohydrolase | NH4(+) + L-aspartate(1-) <-> L-asparagine zwitterion + H2O | intracellular | 3.5.1.1, 3.5.1.38, 3.5.5.4 | AsnS or MetaCyc_FBGN0029689_MONOMER or MetaCyc_FBGN0030653_MONOMER or MetaCyc_FBGN0037759_MONOMER or MetaCyc_FBGN0036564_MONOMER or MetaCyc_FBGN0034371_MONOMER | -
Acetone-cyanohydrin acetone-lyase (cyanide-forming) | 2-hydroxy-2-methylpropanenitrile <-> hydrogen cyanide + acetone | intracellular | 4.1.2.37, 4.1.2.46 | - | -
UDPglucose:2-hydroxy-2-methylpropanenitrile beta-D-glucosyltransferase | 2-hydroxy-2-methylpropanenitrile + UDP-D-glucose(2-) <-> H(+) + UDP + linamarin | intracellular | 2.4.1.63 | - | -
RXN-5341.c | H2O + linamarin <-> beta-D-glucose + 2-hydroxy-2-methylpropanenitrile | intracellular | 3.2.1.21 | MetaCyc_FBGN0028916_MONOMER | -
RXN-9674.c | beta-D-glucose + (2R)-2-hydroxy-2-methylbutanenitrile <-> lotaustralin + H2O | intracellular | 3.2.1.21 | MetaCyc_FBGN0028916_MONOMER | -
RXN-9643.c.metaexp.CPD-12575_CPD-12699 | H(+) + lotaustralin + UDP <-> (2R)-2-hydroxy-2-methylbutanenitrile + UDP-D-glucose(2-) | intracellular | 2.4.1.63 | - | -